glycolysis I (from glucose 6-phosphate) in an organism or community that the file does not name
Subsystem of Rectum.out.p_ctg.gfa.seq.fa.len.linear.fa.bin.1282 (ParkinsonLab/ChickenGIT_modeling), a genome-scale metabolic model of an organism or community that the file does not name. It holds 17 reactions and 6 genes.
The model file names no subsystems; reactions are grouped by the subsystem or pathway that their identifiers have in BiGG, VMH, KEGG or MetaCyc, so a group may be only a fragment of its pathway.

1. 2-phospho-D-glycerate hydro-lyase (phosphoenolpyruvate-forming), EC 4.2.1.11
   2-Phospho-D-glycerate <-> H2O + Phosphoenolpyruvate  (cytosol)
   Genes: Rectum_out_p_ctg_gfa_seq_fa_len_linear_f_967890_969125
   KEGG R00658; MetaNetX MNXR97932

2. ATP:pyruvate 2-O-phosphotransferase, EC 2.7.1.40
   ADP + H+ + Phosphoenolpyruvate -> ATP + Pyruvate  (cytosol)
   Genes: Rectum_out_p_ctg_gfa_seq_fa_len_linear_f_121427_122818
   KEGG R00200; MetaNetX MNXR103371

3. GTP:pyruvate 2-O-phosphotransferase, EC 2.7.1.40
   H+ + Phosphoenolpyruvate + GDP -> Pyruvate + GTP  (cytosol)
   Genes: Rectum_out_p_ctg_gfa_seq_fa_len_linear_f_121427_122818
   KEGG R00430; MetaNetX MNXR100460

4. CTP:pyruvate 2-O-phosphotransferase, EC 2.7.1.40
   H+ + Phosphoenolpyruvate + CDP -> Pyruvate + CTP  (cytosol)
   Genes: Rectum_out_p_ctg_gfa_seq_fa_len_linear_f_121427_122818
   KEGG R00572; MetaNetX MNXR103373

5. UTP:pyruvate 2-O-phosphotransferase, EC 2.7.1.40
   H+ + UDP + Phosphoenolpyruvate -> Pyruvate + UTP  (cytosol)
   Genes: Rectum_out_p_ctg_gfa_seq_fa_len_linear_f_121427_122818
   KEGG R00659; MetaNetX MNXR103372

6. ITP:pyruvate 2-O-phosphotransferase, EC 2.7.1.40
   H+ + Phosphoenolpyruvate + IDP -> Pyruvate + ITP  (cytosol)
   Genes: Rectum_out_p_ctg_gfa_seq_fa_len_linear_f_121427_122818
   KEGG R00724; MetaNetX MNXR103374

7. dATP:pyruvate 2-O-phosphotransferase, EC 2.7.1.40
   H+ + Phosphoenolpyruvate + dADP -> Pyruvate + dATP  (cytosol)
   Genes: Rectum_out_p_ctg_gfa_seq_fa_len_linear_f_121427_122818
   KEGG R01138; MetaNetX MNXR97145

8. dGTP:pyruvate 2-O-phosphotransferase, EC 2.7.1.40
   H+ + Phosphoenolpyruvate + dGDP -> Pyruvate + dGTP  (cytosol)
   Genes: Rectum_out_p_ctg_gfa_seq_fa_len_linear_f_121427_122818
   KEGG R01858; MetaNetX MNXR95613

9. NTP:pyruvate O2-phosphotransferase, EC 2.7.1.40
   H+ + Phosphoenolpyruvate + NDP -> Pyruvate + NTP  (cytosol)
   Genes: Rectum_out_p_ctg_gfa_seq_fa_len_linear_f_121427_122818
   KEGG R02320; MetaNetX MNXR107441

10. D-fructose-1,6-bisphosphate D-glyceraldehyde-3-phosphate-lyase (glycerone-phosphate-forming), EC 4.1.2.13, 4.1.2.7
   D-fructose-1,6-bisphosphate <-> Glyceraldehyde3-phosphate + Glycerone-phosphate  (cytosol)
   Genes: Rectum_out_p_ctg_gfa_seq_fa_len_linear_f_958732_959550
   KEGG R01068; MetaNetX MNXR99459

11. Sedoheptulose 1,7-bisphosphate D-glyceraldehyde-3-phosphate-lyase, EC 4.1.2.13, 4.1.2.7
   Sedoheptulose 1,7-bisphosphate <-> Glycerone-phosphate + D-Erythrose4-phosphate  (cytosol)
   Genes: Rectum_out_p_ctg_gfa_seq_fa_len_linear_f_958732_959550
   KEGG R01829; MetaNetX MNXR99461

12. D-Fructose 1-phosphate D-glyceraldehyde-3-phosphate-lyase, EC 4.1.2.13, 4.1.2.7
   D-fructose-1-phosphate <-> Glycerone-phosphate + D-Glyceraldehyde  (cytosol)
   Genes: Rectum_out_p_ctg_gfa_seq_fa_len_linear_f_958732_959550
   KEGG R02568; MetaNetX MNXR99460

13. beta-D-fructose-1,6-bisphosphate D-glyceraldehyde-3-phosphate-lyase (glycerone-phosphate-forming), EC 4.1.2.13, 4.1.2.7
   1,6-di-O-phosphonato-beta-D-fructofuranose <-> Glyceraldehyde3-phosphate + Glycerone-phosphate  (cytosol)
   Genes: Rectum_out_p_ctg_gfa_seq_fa_len_linear_f_958732_959550

14. D-Glyceraldehyde-3-phosphate:NAD+ oxidoreductase(phosphorylating), EC 1.2.1.12
   Phosphate + NAD + Glyceraldehyde3-phosphate <-> H+ + NADH + 1,3-Bisphospho-D-glycerate  (cytosol)
   Genes: Rectum_out_p_ctg_gfa_seq_fa_len_linear_f_818616_817624
   KEGG R01061; MetaNetX MNXR100040

15. ATP:3-phospho-D-glycerate 1-phosphotransferase, EC 2.7.2.3
   ATP + 3-Phosphoglycerate <-> ADP + 1,3-Bisphospho-D-glycerate  (cytosol)
   Genes: Rectum_out_p_ctg_gfa_seq_fa_len_linear_f_815806_814628
   KEGG R01512; MetaNetX MNXR102538

16. 2-Phospho-D-glycerate 2,3-phosphomutase, EC 5.4.2.12
   2-Phospho-D-glycerate <-> 3-Phosphoglycerate  (cytosol)
   Genes: Rectum_out_p_ctg_gfa_seq_fa_len_linear_f_1062871_1064373
   KEGG R01518; MetaNetX MNXR102547

17. 3-Phospho-D-erythronate hydro-lyase, EC 4.2.1.11
   3-Phospho-D-erythronate <-> H2O + Phosphoenol-4-deoxy-3-tetrulosonate  (cytosol)
   Genes: Rectum_out_p_ctg_gfa_seq_fa_len_linear_f_967890_969125
   KEGG R04206; MetaNetX MNXR108733